Glyoxylate and dicarboxylate metabolism in Haemophilus haemolyticus
Subsystem of 726.440 (emmamglass/Bacterial_Pathogens_GENRE_Database), a genome-scale metabolic model of Haemophilus haemolyticus. It holds 7 reactions and 15 genes.
The model file names no subsystems; reactions are grouped by the subsystem or pathway that their identifiers have in BiGG, VMH, KEGG or MetaCyc, so a group may be only a fragment of its pathway.
The model names genes by KEGG entries, such as hhz:NCTC10839_00201. These are probably homologs, not this organism's own genes.

- 2 H2O2 -> 2 H2O + O2 in the cytosol. CAT (EC 1.11.1.21, 1.11.1.6), encoded by hhz:NCTC10839_00201.
- H2O + 10-Formyltetrahydrofolate <-> Formate + H+ + Tetrahydrofolate in the cytosol. Formyltetrahydrofolate Hydrolase (EC 3.5.1.10), encoded by hhz:NCTC10839_01269.
- NAD + Formate -> NADH + CO2 in the cytosol. Nad+ Oxidoreductase (EC 1.17.1.9, 1.2.1.2), encoded by mcb:Mycch_0824 or afw:Anae109_1800 or afw:Anae109_3042 or hhz:NCTC10839_01077 or hhz:NCTC10839_01076 or hiz:R2866_0699 or tbh:Tbon_13510.
- NAD + Glycine + Tetrahydrofolate <-> NADH + CO2 + NH3 + 5-10-Methylenetetrahydrofolate in the cytosol. Aminomethyltransferase (EC 1.4.4.2, 1.8.1.4, 2.1.2.10), encoded by bsed:DN745_17140 or hhz:NCTC10839_01703 or spho:C3E99_02635.
- 2-Phosphoglycolate + H2O -> Phosphate + Glycolate in the cytosol. Phosphoglycolate Phosphatase, Glyoxysomal (EC 3.1.3.18), encoded by hhz:NCTC10839_00395.
- Glycolate + O2 -> H2O2 + Glyoxalate in the cytosol. (S)-2-Hydroxy-Acid Oxidase (EC 1.1.3.15), encoded by taa:NMY3_00470.
- NAD + Glycolate <-> NADH + Glyoxalate + H+ in the cytosol. Glycolate dehydrogenase (NAD) (EC 1.1.1.26, 1.1.1.29, 1.1.99.14), encoded by hhz:NCTC10839_01309.

Genes: bsed:DN745_17140, hhz:NCTC10839_01703, spho:C3E99_02635, mcb:Mycch_0824, afw:Anae109_1800, afw:Anae109_3042, hhz:NCTC10839_01077, hhz:NCTC10839_01076, hiz:R2866_0699, tbh:Tbon_13510, taa:NMY3_00470, hhz:NCTC10839_01309, hhz:NCTC10839_00201, hhz:NCTC10839_01269, hhz:NCTC10839_00395